One subsystem of KBase model GCF_000271665.2, a genome-scale metabolic model of Pelosinus fermentans JBW45: 4 reactions and 12 genes.
The model file names no subsystems; reactions are grouped by the subsystem or pathway that their identifiers have in BiGG, VMH, KEGG or MetaCyc, so a group may be only a fragment of its pathway.

- NADH + H+ + 2 NO ⇌ H2O + NAD + Nitrous oxide in the cytosol. nitrous-oxide:NAD+ oxidoreductase (EC 1.7.1.14), encoded by JBW_RS15670. KEGG R02492.
- H+ + H2CO3 ⇌ H2O + CO2 in the cytosol. carbonate hydro-lyase (carbon-dioxide-forming) (EC 4.2.1.1), encoded by JBW_RS10705 and JBW_RS04420. KEGG R00132.
- 2 H2O + NH3 + 6 Cytochrome c3+ ⇌ 8 H+ + Nitrite + 6 Cytochrome c2+ in the cytosol. ammonia:ferricytochrome-c oxidoreductase (EC 1.7.2.2), encoded by JBW_RS13950 and JBW_RS04000. KEGG R05712.
- 16 H2O + 16 ATP + N2 + 8 Reducedferredoxin ⇌ 16 ADP + 16 Phosphate + 2 NH3 + 6 H+ + 8 Oxidizedferredoxin + H2 in the cytosol. reduced ferredoxin:dinitrogen oxidoreductase (ATP-hydrolysing) (EC 1.18.6.1), encoded by JBW_RS05055 or JBW_RS05035 or JBW_RS22065 or JBW_RS22060 or JBW_RS22080 or JBW_RS05050 or JBW_RS05060. KEGG R05185.

Subsystem: Nitrogen metabolism